bacterial bioluminescence in an organism or community that the file does not name
Subsystem of ecoli_k12_genome (kshitijtandon/fisabio-gapseq-workshop), a genome-scale metabolic model of an organism or community that the file does not name. It holds 22 reactions and 5 genes.

1. Palmitoyl-CoA hydrolase, EC 3.1.2.2
   H2O + Palmitoyl-CoA -> H+ + CoA + Palmitate  (cytosol)
   Genes: NP_415027.1

2. FMNH2:NAD+ oxidoreductase, EC 1.5.1.39
   2 H+ + NADH + FMN -> NAD + FMNH2  (cytosol)
   Genes: NP_415527.4 or NP_418286.1

3. FMNH2:NADP+ oxidoreductase, EC 1.5.1.39
   2 H+ + NADPH + FMN -> NADP + FMNH2  (cytosol)
   Genes: NP_415457.1 or NP_418286.1

4. Dodecanoyl-[acyl-carrier-protein] hydrolase, EC 3.1.2.14
   H2O + Dodecanoyl-ACP -> H+ + ACP + ddca  (cytosol)
   Genes: NP_415027.1 or NP_417926.1

5. fatty-acyl-ACP hydrolase, EC 3.1.2.14
   H2O + Decanoyl-ACP -> H+ + ACP + Decanoate  (cytosol)
   Genes: NP_415027.1

6. fatty-acyl-ACP hydrolase, EC 3.1.2.14
   H2O + Myristoyl-ACP -> H+ + ACP + Myristic acid  (cytosol)
   Genes: NP_415027.1

7. fatty-acyl-ACP hydrolase, EC 3.1.2.14
   H2O + Octanoyl-ACP -> H+ + ACP + octanoate  (cytosol)
   Genes: NP_415027.1

8. decanoyl-CoA hydrolase, EC 3.1.2.2
   H2O + Decanoyl-CoA -> H+ + CoA + Decanoate  (cytosol)
   Genes: NP_415027.1

9. lauroyl-CoA hydrolase, EC 3.1.2.2
   H2O + Lauroyl-CoA -> H+ + CoA + ddca  (cytosol)
   Genes: NP_415027.1

10. myristoyl-CoA hydrolase, EC 3.1.2.2
   H2O + Myristoyl-CoA -> H+ + CoA + Myristic acid  (cytosol)
   Genes: NP_415027.1

11. Stearoyl-CoA hydrolase, EC 3.1.2.2
   H2O + strcoa -> H+ + CoA + ocdca  (cytosol)
   Genes: NP_415027.1

12. fatty-acyl-ACP hydrolase, EC 3.1.2.14
   H2O + Octadecanoyl-ACP -> H+ + ACP + ocdca  (cytosol)
   Genes: NP_415027.1

13. Icosanoyl-CoA hydrolase, EC 3.1.2.2
   H2O + Icosanoyl-CoA -> 2 H+ + CoA + Arachidic acid  (cytosol)
   Genes: NP_415027.1

14. Oleoyl-CoA hydrolase, EC 3.1.2.2
   H2O + Oleoyl-CoA -> H+ + CoA + Oleate  (cytosol)
   Genes: NP_415027.1

15. Linoleoyl-CoA hydrolase, EC 3.1.2.2
   H2O + Linoleoyl-CoA -> 2 H+ + CoA + Linoleate  (cytosol)
   Genes: NP_415027.1

16. rxn11713, EC 3.1.2.2
   H2O + alpha-Linolenoyl-CoA -> 2 H+ + CoA + Linolenate  (cytosol)
   Genes: NP_415027.1

17. rxn11714, EC 3.1.2.2
   H2O + (5Z,8Z,11Z,14Z,17Z)-Icosapentaenoyl-CoA -> 2 H+ + CoA + Eicosapentaenoic acid  (cytosol)
   Genes: NP_415027.1

18. rxn11715, EC 3.1.2.2
   H2O + (4Z,7Z,10Z,13Z,16Z,19Z)-Docosahexaenoyl-CoA -> 2 H+ + CoA + Docosahexaenoic acid  (cytosol)
   Genes: NP_415027.1

19. rxn11716, EC 3.1.2.2
   H2O + gamma-Linolenoyl-CoA -> 2 H+ + CoA + Gamolenic acid  (cytosol)
   Genes: NP_415027.1

20. rxn11717, EC 3.1.2.2
   H2O + 8,11,14-Icosatrienoyl-CoA -> 2 H+ + CoA + 8,11,14-Icosatrienoate  (cytosol)
   Genes: NP_415027.1

21. rxn11718, EC 3.1.2.2
   H2O + Arachidonyl-CoA -> 2 H+ + CoA + Arachidonate  (cytosol)
   Genes: NP_415027.1

22. RXN-9548, EC 3.1.2.14
   H2O + Stearoyl-[acyl-carrier protein] -> H+ + ACP + ocdca  (cytosol)
   Genes: NP_415027.1